One subsystem of AGORA 1.03 Mycobacterium avium subsp. avium ATCC 25291, a genome-scale metabolic model of Mycobacterium avium subsp. avium ATCC 25291: 9 reactions and 9 genes.

1. carbamate hydro-lyase
   Cyanate + Water → Carbamate  (cytosol)
   Genes: g.2261.peg.3944

2. carbamate hydro-lyase
   Carbamate + 2 proton ⇌ carbon dioxide + Ammonium  (cytosol)
   Genes: g.2261.peg.3944

3. nitric oxide dioxygenase, EC 1.14.12.17
   Nicotinamide adenine dinucleotide - reduced + 2 Nitric oxide + 2 O2 → proton + Nicotinamide adenine dinucleotide + 2 Nitrate  (cytosol)
   Genes: g.2261.peg.3091

4. Nitrate reductase (Ubiquinol-8)
   2 proton [cytosol] + Nitrate [cytosol] + Ubiquinol-8 [cytosol] → Water [cytosol] + 2 proton [extracellular space] + Nitrite [cytosol] + Ubiquinone-8 [cytosol]
   Genes: 553481.3.peg.1131 and 553481.3.peg.1132 and 553481.3.peg.1133 and 553481.3.peg.1134

5. Nitrate reductase (Menaquinol-8)
   2 proton [cytosol] + Menaquinol 8 [cytosol] + Nitrate [cytosol] → Water [cytosol] + 2 proton [extracellular space] + Menaquinone 8 [cytosol] + Nitrite [cytosol]
   Genes: 553481.3.peg.1131 and 553481.3.peg.1132 and 553481.3.peg.1133 and 553481.3.peg.1134

6. nitrate reductase NADH
   proton + Nicotinamide adenine dinucleotide - reduced + Nitrate → Water + Nicotinamide adenine dinucleotide + Nitrite  (cytosol)
   Genes: 553481.3.peg.1761 or 553481.3.peg.3927

7. nitrate reductase NADPH
   proton + Nicotinamide adenine dinucleotide phosphate - reduced + Nitrate → Water + Nicotinamide adenine dinucleotide phosphate + Nitrite  (cytosol)
   Genes: 553481.3.peg.1761 or 553481.3.peg.3927

8. nitric oxide dioxygenase, EC 1.14.12.17
   Nicotinamide adenine dinucleotide phosphate - reduced + 2 Nitric oxide + 2 O2 → proton + Nicotinamide adenine dinucleotide phosphate + 2 Nitrate  (cytosol)
   Genes: g.2261.peg.3091

9. Nitric oxide reductase (Menaquinol)
   2 Nitric oxide [extracellular space] + Ubiquinol-8 [cytosol] → Water [extracellular space] + Nitrous oxide [extracellular space] + Ubiquinone-8 [cytosol]
   Genes: 553481.3.peg.1099

Genes: g.2261.peg.3944, 553481.3.peg.1131, 553481.3.peg.1132, 553481.3.peg.1133, 553481.3.peg.1134, g.2261.peg.3091, 553481.3.peg.1099, 553481.3.peg.1761, 553481.3.peg.3927

Subsystem: Nitrogen metabolism